AGORA2 Escherichia coli O10K5LH4 str ATCC 23506: Geraniol degradation
Organism: Escherichia coli O10K5LH4 str ATCC 23506
4 reactions and 10 genes.

1. geranyl-diphosphate diphosphate-lyase [(3R)-linalool-forming]
   Geranyl diphosphate + Water <=> (3R)-Linalool + Diphosphate  (cytosol)
   Genes: WP_000424181.1 or ECK5_RS02255

2. geranial:NAD+ oxidoreductase
   Water + Nicotinamide adenine dinucleotide + trans-Citral <=> Geranic acid + 2 proton + Nicotinamide adenine dinucleotide - reduced  (cytosol)
   Genes: ECK5_RS08385 or WP_000799956.1

3. 3-hydroxy-5-methylhex-4-enoyl-CoA:NAD+ oxidoreductase
   3-Hydroxy-5-methylhex-4-enoyl-CoA + Nicotinamide adenine dinucleotide <=> 5-Methyl-3-oxo-4-hexenoyl-CoA + proton + Nicotinamide adenine dinucleotide - reduced  (cytosol)
   Genes: ECK5_RS16735 or ECK5_RS17610

4. 3-hydroxy-3-(4-methylpent-3-en-1-yl)glutaryl-CoA acetate-lyase
   3-Hydroxy-3-(4-methylpent-3-en-1-yl)glutaryl-CoA <=> 7-Methyl-3-oxo-6-octenoyl-CoA + Acetate  (cytosol)
   Genes: ECK5_RS12170 or WP_001149834.1 or WP_000224714.1 or ECK5_RS05955